One subsystem of Lactobacillus harbinensis DSM 16991 (Tjmoutinho/Lactobacillus), a genome-scale metabolic model of Schleiferilactobacillus harbinensis DSM 16991: 49 reactions and 37 genes.
The model file names no subsystems; reactions are grouped by the subsystem or pathway that their identifiers have in BiGG, VMH, KEGG or MetaCyc, so a group may be only a fragment of its pathway.

1. ATP phosphohydrolase (protein-secreting), EC 3.6.1.15, 3.6.1.3, 3.6.1.5
   H2O + ATP -> ADP + Phosphate + H+  (cytosol)
   Genes: 1122147_._3_._peg_._1582 or 1122147_._3_._peg_._813

2. guanosine-3',5'-bis(diphosphate) 3'-diphosphohydrolase, EC 3.1.7.2
   H2O + Guanosine 3',5'-bis(diphosphate) -> PPi + GDP  (cytosol)
   Genes: 1122147_._3_._peg_._1118

3. ATP:AMP phosphotransferase, EC 2.7.4.3
   ATP + AMP + H+ <-> 2 ADP  (cytosol)
   Genes: 1122147_._3_._peg_._2339

4. 2'-Deoxyguanosine 5'-triphosphate:oxydized-thioredoxin 2'-oxidoreductase, EC 1.17.4.2
   GTP + trdrd -> H2O + dGTP + trdox  (cytosol)
   Genes: 1122147_._3_._peg_._1426

5. ATP:deoxyguanosine 5'-phosphotransferase, EC 2.7.1.113
   ATP + Deoxyguanosine <-> ADP + H+ + dGMP  (cytosol)
   Genes: ((1122147_._3_._peg_._1323 or 1122147_._3_._peg_._223) and (1122147_._3_._peg_._1323 or 1122147_._3_._peg_._223)) or (1122147_._3_._peg_._1323 or 1122147_._3_._peg_._223)

6. ATP:(d)GMP phosphotransferase, EC 2.7.4.12, 2.7.4.8
   ATP + H+ + dGMP <-> ADP + dGDP  (cytosol)
   Genes: 1122147_._3_._peg_._1847 or 1122147_._3_._peg_._1847

7. 5-phosphoribosylamine:diphosphate phospho-alpha-D-ribosyltransferase (glutamate-amidating), EC 2.4.2.14
   H2O + L-Glutamine + PRPP -> PPi + L-Glutamate + H+ + 5-Phosphoribosylamine  (cytosol)
   Genes: 1122147_._3_._peg_._546

8. 5-Phospho-D-ribosylamine:glycine ligase (ADP-forming), EC 6.3.4.13
   ATP + Glycine + 5-Phosphoribosylamine -> ADP + Phosphate + H+ + GAR  (cytosol)
   Genes: 1122147_._3_._peg_._551

9. 10-Formyltetrahydrofolate:5'-phosphoribosylglycinamide formyltransferase, EC 2.1.2.2
   10-Formyltetrahydrofolate + GAR <-> H+ + Tetrahydrofolate + N-Formyl-GAR  (cytosol)
   Genes: 1122147_._3_._peg_._548 or 1122147_._3_._peg_._548

10. 10-Formyltetrahydrofolate:5'-phosphoribosyl-5-amino-4-imidazolecarboxamide formyltransferase, EC 2.1.2.3
   10-Formyltetrahydrofolate + AICAR <-> Tetrahydrofolate + FAICAR  (cytosol)
   Genes: 1122147_._3_._peg_._549 and 1122147_._3_._peg_._549

11. IMP 1,2-hydrolase (decyclizing), EC 2.1.2.3, 3.5.4.10
   H2O + IMP <-> FAICAR  (cytosol)
   Genes: 1122147_._3_._peg_._549 and 1122147_._3_._peg_._549

12. 5'-Phosphoribosylformylglycinamide:L-glutamine amido-ligase (ADP-forming), EC 6.3.5.3
   H2O + ATP + L-Glutamine + N-Formyl-GAR -> ADP + Phosphate + L-Glutamate + H+ + 5'-Phosphoribosylformylglycinamidine  (cytosol)
   Genes: 1122147_._3_._peg_._543 and 1122147_._3_._peg_._544 and 1122147_._3_._peg_._545

13. 2-(Formamido)-N1-(5-phosphoribosyl)acetamidine cyclo-ligase (ADP-forming), EC 6.3.3.1
   ATP + 5'-Phosphoribosylformylglycinamidine <-> ADP + Phosphate + H+ + AIR  (cytosol)
   Genes: 1122147_._3_._peg_._547 or 1122147_._3_._peg_._547

14. guanosine:phosphate alpha-D-ribosyltransferase, EC 2.4.2.1, 2.4.2.15
   Phosphate + Guanosine <-> Guanine + Ribose 1-phosphate  (cytosol)
   Genes: 1122147_._3_._peg_._2600

15. GMP:diphosphate 5-phospho-alpha-D-ribosyltransferase, EC 2.4.2.22, 2.4.2.7, 2.4.2.8
   PRPP + Guanine -> PPi + H+ + GMP  (cytosol)
   Genes: 1122147_._3_._peg_._2904

16. inosine-5'-phosphate:NADP+ oxidoreductase (aminating), EC 1.6.6.8, 1.7.1.7
   NADPH + 2 H+ + GMP -> NADP + NH3 + IMP  (cytosol)
   Genes: 1122147_._3_._peg_._1647

17. IMP:L-aspartate ligase (GDP-forming), EC 6.3.4.4
   GTP + L-Aspartate + IMP -> Phosphate + GDP + 2 H+ + Adenylosuccinate  (cytosol)
   Genes: 1122147_._3_._peg_._2002

18. N6-(1,2-dicarboxyethyl)AMP AMP-lyase (fumarate-forming), EC 4.3.2.2
   Adenylosuccinate <-> AMP + Fumarate  (cytosol)
   Genes: 1122147_._3_._peg_._2152 or 1122147_._3_._peg_._2152

19. 1-(5'-Phosphoribosyl)-5-amino-4-(N-succinocarboxamide)-imidazole AMP-lyase, EC 4.3.2.2
   SAICAR <-> H+ + Fumarate + AICAR  (cytosol)
   Genes: 1122147_._3_._peg_._2152 or 1122147_._3_._peg_._2152

20. IMP:NAD+ oxidoreductase, EC 1.1.1.205
   H2O + NAD + IMP <-> NADH + H+ + XMP  (cytosol)
   Genes: 1122147_._3_._peg_._450

21. ATP:GMP phosphotransferase, EC 2.7.4.8
   ATP + H+ + GMP <-> ADP + GDP  (cytosol)
   Genes: 1122147_._3_._peg_._1847 or 1122147_._3_._peg_._1847

22. Deoxyguanosine:orthophosphate ribosyltransferase, EC 2.4.2.1, 2.4.2.4
   Phosphate + Deoxyguanosine <-> Guanine + deoxyribose-1-phosphate  (cytosol)
   Genes: 1122147_._3_._peg_._2600

23. Guanine aminohydrolase, EC 3.5.4.3
   H2O + H+ + Guanine -> NH3 + XAN  (cytosol)
   Genes: 1122147_._3_._peg_._14 or 1122147_._3_._peg_._1731

24. XMP:pyrophosphate phosphoribosyltransferase, EC 2.4.2.22, 2.4.2.8
   PRPP + XAN -> PPi + H+ + XMP  (cytosol)
   Genes: 1122147_._3_._peg_._2904 or 1122147_._3_._peg_._2149

25. Xanthosine:orthophosphate ribosyltransferase, EC 2.4.2.-, 2.4.2.1
   Phosphate + Xanthosine <-> XAN + Ribose 1-phosphate  (cytosol)
   Genes: 1122147_._3_._peg_._2600

26. inosine:phosphate alpha-D-ribosyltransferase, EC 2.4.2.1, 2.4.2.15
   Phosphate + Inosine <-> HYXN + Ribose 1-phosphate  (cytosol)
   Genes: 1122147_._3_._peg_._2600

27. IMP:diphosphate phospho-D-ribosyltransferase, EC 2.4.2.8
   PRPP + HYXN -> PPi + H+ + IMP  (cytosol)
   Genes: 1122147_._3_._peg_._2904

28. Deoxyinosine:orthophosphate ribosyltransferase, EC 2.4.2.1, 2.4.2.4
   Phosphate + Deoxyinosine <-> HYXN + deoxyribose-1-phosphate  (cytosol)
   Genes: 1122147_._3_._peg_._2600

29. Deoxyadenosine:orthophosphate ribosyltransferase, EC 2.4.2.1
   Phosphate + Deoxyadenosine <-> Adenine + deoxyribose-1-phosphate  (cytosol)
   Genes: 1122147_._3_._peg_._2600

30. Adenine aminohydrolase, EC 3.5.4.2
   H2O + H+ + Adenine -> NH3 + HYXN  (cytosol)
   Genes: 1122147_._3_._peg_._1240

31. AMP:diphosphate phospho-D-ribosyltransferase, EC 2.4.2.7, 2.4.2.8
   PRPP + Adenine -> PPi + AMP + H+  (cytosol)
   Genes: 1122147_._3_._peg_._744

32. Adenosine:phosphate alpha-D-ribosyltransferase, EC 2.4.2.1
   Phosphate + Adenosine <-> Adenine + Ribose 1-phosphate  (cytosol)
   Genes: 1122147_._3_._peg_._2600

33. urate-3-ribonucleoside:phosphate D-ribosyltransferase, EC 2.4.2.16
   Phosphate + Urate-3-ribonucleoside <-> Urate + Ribose 1-phosphate  (cytosol)
   Genes: 1122147_._3_._peg_._1729

34. 1-(5-Phosphoribosyl)-5-amino-4-carboxyimidazole:L-aspartate ligase (ADP-forming), EC 6.3.2.6
   ATP + L-Aspartate + 5'-Phosphoribosyl-4-carboxy-5-aminoimidazole -> ADP + Phosphate + H+ + SAICAR  (cytosol)
   Genes: 1122147_._3_._peg_._542 or 1122147_._3_._peg_._547

35. ADPribose ribophosphohydrolase, EC 3.6.1.-, 3.6.1.13, 3.6.1.21
   H2O + ADPribose -> AMP + 2 H+ + ribose-5-phosphate  (cytosol)
   Genes: 1122147_._3_._peg_._101

36. ATP:deoxyadenosine 5'-phosphotransferase, EC 2.7.1.76
   ATP + Deoxyadenosine <-> ADP + H+ + dAMP  (cytosol)
   Genes: (1122147_._3_._peg_._1323 or 1122147_._3_._peg_._223) and (1122147_._3_._peg_._1323 or 1122147_._3_._peg_._223)

37. ATP:dAMP phosphotransferase, EC 2.7.4.11, 2.7.4.3
   ATP + H+ + dAMP <-> ADP + dADP  (cytosol)
   Genes: 1122147_._3_._peg_._2339

38. 2'-Deoxyadenosine 5'-diphosphate:oxidized-thioredoxin 2'-oxidoreductase, EC 1.17.4.1
   ADP + trdrd -> H2O + dADP + trdox  (cytosol)
   Genes: 1122147_._3_._peg_._144 and 1122147_._3_._peg_._1689 and 1122147_._3_._peg_._1690

39. ATP:GTP 3'-diphosphotransferase, EC 2.7.6.5
   ATP + GTP <-> AMP + 2 H+ + Guanosine 5'-triphosphate,3'-diphosphate  (cytosol)
   Genes: 1122147_._3_._peg_._1118 or 1122147_._3_._peg_._371

40. 2',3'-Cyclic AMP 3'-nucleotidohydrolase, EC 3.1.4.16
   H2O + 2',3'-Cyclic AMP -> H+ + 3'-AMP  (cytosol)
   Genes: 1122147_._3_._peg_._153

41. 2',3'-Cyclic GMP 3'-nucleotidohydrolase, EC 3.1.4.16
   H2O + 2',3'-Cyclic GMP -> H+ + Gp  (cytosol)
   Genes: 1122147_._3_._peg_._153

42. ATP:adenosine 5'-phosphotransferase, EC 2.7.1.20, 2.7.1.74
   ATP + Adenosine <-> ADP + AMP + H+  (cytosol)
   Genes: 1122147_._3_._peg_._2557

43. 2'-Deoxyguanosine 5'-diphosphate:oxidized-thioredoxin 2'-oxidoreductase, EC 1.17.4.1
   GDP + trdrd -> H2O + dGDP + trdox  (cytosol)
   Genes: 1122147_._3_._peg_._144 and 1122147_._3_._peg_._1689 and 1122147_._3_._peg_._1690

44. 5-Hydroxyisourate amidohydrolase, EC 3.5.2.17
   H2O + 5-Hydroxyisourate -> H+ + 5-Hydroxy-2-oxo-4-ureido-2,5-dihydro-1H-imidazole-5-carboxylate  (cytosol)
   Genes: 1122147_._3_._peg_._2237

45. rxn04457
   5-Hydroxy-2-oxo-4-ureido-2,5-dihydro-1H-imidazole-5-carboxylate -> CO2 + (R)-Allantoin  (cytosol)

46. Deoxyadenosine aminohydrolase, EC 3.5.4.4
   H2O + H+ + Deoxyadenosine -> NH3 + Deoxyinosine  (cytosol)
   Genes: 1122147_._3_._peg_._1731

47. Adenosine aminohydrolase, EC 3.5.4.4
   H2O + H+ + Adenosine -> NH3 + Inosine  (cytosol)
   Genes: 1122147_._3_._peg_._1731

48. 2'-Deoxyadenosine 5'-triphosphate:oxydized-thioredoxin 2'-oxidoreductase, EC 1.17.4.2
   ATP + trdrd -> H2O + dATP + trdox  (cytosol)
   Genes: 1122147_._3_._peg_._1426

49. dGTP triphosphohydrolase, EC 3.1.5.1
   Deoxyguanosine + Triphosphate -> H2O + dGTP  (cytosol)

Subsystem: Purine metabolism